GCF_964252475.1 (pascalaldo/bigg_models_data): NAD Metabolism
Organism: an organism or community that the file does not name
3 reactions and 5 genes.
The model file names no subsystems; reactions are grouped by the subsystem or pathway that their identifiers have in BiGG, VMH, KEGG or MetaCyc, so a group may be only a fragment of its pathway.

- Deamino-NAD+ + H2O → AMP + 2 H+ + Nicotinate D-ribonucleotide in the cytosol. Deamino-NAD+ nucleotidohydrolase (EC 3.6.1.22, 3.6.1.9), encoded by CLOINNGCF_964252475_02405. KEGG R03004; MetaNetX MNXR97624.
- ATP + Deamino-NAD+ + L-Glutamine + H2O → AMP + L-Glutamate + H+ + NAD+ + Diphosphate in the cytosol. Nicotinate-mononucleotide adenylyltransferase (EC 6.3.5.1), encoded by CLOINNGCF_964252475_12775 or CLOINNGCF_964252475_13005. Rhea 24384, 24385; KEGG R00257; MetaNetX MNXR97678.
- Phosphate + N Ribosylnicotinamide ⇌ H+ + Nicotinamide + Alpha-D-Ribose 1-phosphate in the cytosol. Purine nucleoside phosphorylase (EC 2.4.2.1), encoded by CLOINNGCF_964252475_16930 or CLOINNGCF_964252475_18575. KEGG R02294; MetaNetX MNXR103048.

Genes: CLOINNGCF_964252475_02405, CLOINNGCF_964252475_12775, CLOINNGCF_964252475_13005, CLOINNGCF_964252475_16930, CLOINNGCF_964252475_18575